Model Exported from COBRA Toolbox (emilpaulitz/PCM): Water-water cycle (part 156 of 206)
Organism: an organism or community that the file does not name
4779 reactions and 70 genes.

3600. photosystem II, EC 1.10.3.9
   2 H2O, water [chloroplast] + 4 H+, proton [chloroplast] + 4 Photon [chloroplast] + 2 Plastoquinone-9 [chloroplast] + 0.00847227 prot_G00024 [chloroplast] + 0.00585607 prot_G00137 [chloroplast] + 0.00852701 prot_G00232 [chloroplast] + 0.0043989 prot_G00284 [chloroplast] + 0.00411388 prot_G00503 [chloroplast] + 0.00354605 prot_G00579 [chloroplast] + 0.0105973 prot_G00800 [chloroplast] + 0.00334461 prot_G00816 [chloroplast] + 0.00747528 prot_G01199 [chloroplast] + 0.0033811 prot_G01664 [chloroplast] + 0.0170967 prot_G01673 [chloroplast] + 0.0266649 prot_G01696 [chloroplast] + 0.0118793 prot_G01726 [chloroplast] + 0.0144323 prot_P56761 [chloroplast] + 0.00342562 prot_P56779 [chloroplast] + 0.00150243 prot_P56781 [chloroplast] + 0.0025454 prot_P56782 [chloroplast] + 0.00239724 prot_P56790 [chloroplast] + 0.00163125 prot_P60129 [chloroplast] + 0.00139477 prot_P61839 [chloroplast] + 0.00161446 prot_P62095 [chloroplast] + 0.00152104 prot_P62100 [chloroplast] + 0.00138054 prot_P62109 [chloroplast] + 0.00172321 prot_P62113 [chloroplast] => O2, oxygen [chloroplast] + 4 H+, proton [thylakoidLumen] + 2 Plastoquinol-9 [chloroplast]
   Genes: ATTanz_1_CG10040 and ATTanz_1_CG10590 and ATTanz_1_CG11250 and ATTanz_1_CG11260 and ATTanz_1_1G15490 and ATTanz_1_1G42390 and ATTanz_1_1G59910 and ATTanz_1_1G70640 and ATTanz_1_2G14190 and ATTanz_1_2G29960 and ATTanz_1_3G30260 and ATTanz_1_3G46540 and ATTanz_1_4G14150 and AtCg00070 and AtCg00080 and AtCg00220 and AtCg00270 and AtCg00300 and AtCg00550 and AtCg00560 and AtCg00570 and AtCg00580 and AtCg00690 and AtCg00700

3601. photosystem II, EC 1.10.3.9
   2 H2O, water [chloroplast] + 4 H+, proton [chloroplast] + 4 Photon [chloroplast] + 2 Plastoquinone-9 [chloroplast] + 0.00847227 prot_G00024 [chloroplast] + 0.00585607 prot_G00137 [chloroplast] + 0.00852701 prot_G00232 [chloroplast] + 0.0043989 prot_G00284 [chloroplast] + 0.00411388 prot_G00503 [chloroplast] + 0.00354605 prot_G00579 [chloroplast] + 0.00334461 prot_G00816 [chloroplast] + 0.00721216 prot_G01079 [chloroplast] + 0.0106338 prot_G01365 [chloroplast] + 0.0106965 prot_G01588 [chloroplast] + 0.0033811 prot_G01664 [chloroplast] + 0.0266649 prot_G01696 [chloroplast] + 0.0170967 prot_G01717 [chloroplast] + 0.0144323 prot_P56761 [chloroplast] + 0.00342562 prot_P56779 [chloroplast] + 0.00150243 prot_P56781 [chloroplast] + 0.0025454 prot_P56782 [chloroplast] + 0.00239724 prot_P56790 [chloroplast] + 0.00163125 prot_P60129 [chloroplast] + 0.00139477 prot_P61839 [chloroplast] + 0.00161446 prot_P62095 [chloroplast] + 0.00152104 prot_P62100 [chloroplast] + 0.00138054 prot_P62109 [chloroplast] + 0.00172321 prot_P62113 [chloroplast] => O2, oxygen [chloroplast] + 4 H+, proton [thylakoidLumen] + 2 Plastoquinol-9 [chloroplast]
   Genes: ATTanz_1_CG10360 and ATTanz_1_CG10590 and ATTanz_1_CG11150 and ATTanz_1_CG11260 and ATTanz_1_1G15490 and ATTanz_1_1G42390 and ATTanz_1_1G59910 and ATTanz_1_1G70640 and ATTanz_1_2G14190 and ATTanz_1_2G29960 and ATTanz_1_3G30260 and ATTanz_1_4G28350 and ATTanz_1_5G66040 and AtCg00070 and AtCg00080 and AtCg00220 and AtCg00270 and AtCg00300 and AtCg00550 and AtCg00560 and AtCg00570 and AtCg00580 and AtCg00690 and AtCg00700

3602. photosystem II, EC 1.10.3.9
   2 H2O, water [chloroplast] + 4 H+, proton [chloroplast] + 4 Photon [chloroplast] + 2 Plastoquinone-9 [chloroplast] + 0.00847227 prot_G00024 [chloroplast] + 0.00585607 prot_G00137 [chloroplast] + 0.00852701 prot_G00232 [chloroplast] + 0.0043989 prot_G00284 [chloroplast] + 0.00411388 prot_G00503 [chloroplast] + 0.00354605 prot_G00579 [chloroplast] + 0.0105973 prot_G00800 [chloroplast] + 0.00334461 prot_G00816 [chloroplast] + 0.00747528 prot_G01199 [chloroplast] + 0.0266649 prot_G01696 [chloroplast] + 0.0118793 prot_G01726 [chloroplast] + 0.0033811 prot_G01740 [chloroplast] + 0.0167511 prot_G01767 [chloroplast] + 0.0144323 prot_P56761 [chloroplast] + 0.00342562 prot_P56779 [chloroplast] + 0.00150243 prot_P56781 [chloroplast] + 0.0025454 prot_P56782 [chloroplast] + 0.00239724 prot_P56790 [chloroplast] + 0.00163125 prot_P60129 [chloroplast] + 0.00139477 prot_P61839 [chloroplast] + 0.00161446 prot_P62095 [chloroplast] + 0.00152104 prot_P62100 [chloroplast] + 0.00138054 prot_P62109 [chloroplast] + 0.00172321 prot_P62113 [chloroplast] => O2, oxygen [chloroplast] + 4 H+, proton [thylakoidLumen] + 2 Plastoquinol-9 [chloroplast]
   Genes: ATTanz_1_CG10040 and ATTanz_1_CG10590 and ATTanz_1_CG11160 and ATTanz_1_CG11350 and ATTanz_1_1G15490 and ATTanz_1_1G42390 and ATTanz_1_1G59910 and ATTanz_1_1G70640 and ATTanz_1_2G14190 and ATTanz_1_2G29960 and ATTanz_1_3G30260 and ATTanz_1_3G46540 and ATTanz_1_4G14150 and AtCg00070 and AtCg00080 and AtCg00220 and AtCg00270 and AtCg00300 and AtCg00550 and AtCg00560 and AtCg00570 and AtCg00580 and AtCg00690 and AtCg00700

3603. photosystem II, EC 1.10.3.9
   2 H2O, water [chloroplast] + 4 H+, proton [chloroplast] + 4 Photon [chloroplast] + 2 Plastoquinone-9 [chloroplast] + 0.00847227 prot_G00024 [chloroplast] + 0.00585607 prot_G00137 [chloroplast] + 0.00852701 prot_G00232 [chloroplast] + 0.0043989 prot_G00284 [chloroplast] + 0.00411388 prot_G00503 [chloroplast] + 0.00354605 prot_G00579 [chloroplast] + 0.0105973 prot_G00800 [chloroplast] + 0.00334461 prot_G00816 [chloroplast] + 0.00747528 prot_G01199 [chloroplast] + 0.0266649 prot_G01696 [chloroplast] + 0.0170967 prot_G01717 [chloroplast] + 0.0118793 prot_G01726 [chloroplast] + 0.0033811 prot_G01765 [chloroplast] + 0.0144323 prot_P56761 [chloroplast] + 0.00342562 prot_P56779 [chloroplast] + 0.00150243 prot_P56781 [chloroplast] + 0.0025454 prot_P56782 [chloroplast] + 0.00239724 prot_P56790 [chloroplast] + 0.00163125 prot_P60129 [chloroplast] + 0.00139477 prot_P61839 [chloroplast] + 0.00161446 prot_P62095 [chloroplast] + 0.00152104 prot_P62100 [chloroplast] + 0.00138054 prot_P62109 [chloroplast] + 0.00172321 prot_P62113 [chloroplast] => O2, oxygen [chloroplast] + 4 H+, proton [thylakoidLumen] + 2 Plastoquinol-9 [chloroplast]
   Genes: ATTanz_1_CG10040 and ATTanz_1_CG10590 and ATTanz_1_CG11150 and ATTanz_1_CG11360 and ATTanz_1_1G15490 and ATTanz_1_1G42390 and ATTanz_1_1G59910 and ATTanz_1_1G70640 and ATTanz_1_2G14190 and ATTanz_1_2G29960 and ATTanz_1_3G30260 and ATTanz_1_3G46540 and ATTanz_1_4G14150 and AtCg00070 and AtCg00080 and AtCg00220 and AtCg00270 and AtCg00300 and AtCg00550 and AtCg00560 and AtCg00570 and AtCg00580 and AtCg00690 and AtCg00700

3604. photosystem II, EC 1.10.3.9
   2 H2O, water [chloroplast] + 4 H+, proton [chloroplast] + 4 Photon [chloroplast] + 2 Plastoquinone-9 [chloroplast] + 0.00847227 prot_G00024 [chloroplast] + 0.00585607 prot_G00137 [chloroplast] + 0.00852701 prot_G00232 [chloroplast] + 0.0043989 prot_G00284 [chloroplast] + 0.00411388 prot_G00503 [chloroplast] + 0.00354605 prot_G00579 [chloroplast] + 0.0105973 prot_G00800 [chloroplast] + 0.00334461 prot_G00816 [chloroplast] + 0.00747528 prot_G01199 [chloroplast] + 0.0170967 prot_G01601 [chloroplast] + 0.0266649 prot_G01619 [chloroplast] + 0.0033811 prot_G01684 [chloroplast] + 0.0118793 prot_G01726 [chloroplast] + 0.0144323 prot_P56761 [chloroplast] + 0.00342562 prot_P56779 [chloroplast] + 0.00150243 prot_P56781 [chloroplast] + 0.0025454 prot_P56782 [chloroplast] + 0.00239724 prot_P56790 [chloroplast] + 0.00163125 prot_P60129 [chloroplast] + 0.00139477 prot_P61839 [chloroplast] + 0.00161446 prot_P62095 [chloroplast] + 0.00152104 prot_P62100 [chloroplast] + 0.00138054 prot_P62109 [chloroplast] + 0.00172321 prot_P62113 [chloroplast] => O2, oxygen [chloroplast] + 4 H+, proton [thylakoidLumen] + 2 Plastoquinol-9 [chloroplast]
   Genes: ATTanz_1_CG10040 and ATTanz_1_CG10500 and ATTanz_1_CG11030 and ATTanz_1_CG11570 and ATTanz_1_1G15490 and ATTanz_1_1G42390 and ATTanz_1_1G59910 and ATTanz_1_1G70640 and ATTanz_1_2G14190 and ATTanz_1_2G29960 and ATTanz_1_3G30260 and ATTanz_1_3G46540 and ATTanz_1_4G14150 and AtCg00070 and AtCg00080 and AtCg00220 and AtCg00270 and AtCg00300 and AtCg00550 and AtCg00560 and AtCg00570 and AtCg00580 and AtCg00690 and AtCg00700

3605. photosystem II, EC 1.10.3.9
   2 H2O, water [chloroplast] + 4 H+, proton [chloroplast] + 4 Photon [chloroplast] + 2 Plastoquinone-9 [chloroplast] + 0.00847227 prot_G00024 [chloroplast] + 0.00585607 prot_G00137 [chloroplast] + 0.00852701 prot_G00232 [chloroplast] + 0.0043989 prot_G00284 [chloroplast] + 0.00411388 prot_G00503 [chloroplast] + 0.00354605 prot_G00579 [chloroplast] + 0.0105973 prot_G00800 [chloroplast] + 0.00334461 prot_G00816 [chloroplast] + 0.00747528 prot_G01199 [chloroplast] + 0.0118793 prot_G01589 [chloroplast] + 0.0033811 prot_G01636 [chloroplast] + 0.0170967 prot_G01673 [chloroplast] + 0.0266649 prot_G01698 [chloroplast] + 0.0144323 prot_P56761 [chloroplast] + 0.00342562 prot_P56779 [chloroplast] + 0.00150243 prot_P56781 [chloroplast] + 0.0025454 prot_P56782 [chloroplast] + 0.00239724 prot_P56790 [chloroplast] + 0.00163125 prot_P60129 [chloroplast] + 0.00139477 prot_P61839 [chloroplast] + 0.00161446 prot_P62095 [chloroplast] + 0.00152104 prot_P62100 [chloroplast] + 0.00138054 prot_P62109 [chloroplast] + 0.00172321 prot_P62113 [chloroplast] => O2, oxygen [chloroplast] + 4 H+, proton [thylakoidLumen] + 2 Plastoquinol-9 [chloroplast]
   Genes: ATTanz_1_CG10300 and ATTanz_1_CG10540 and ATTanz_1_CG11040 and ATTanz_1_CG11250 and ATTanz_1_1G15490 and ATTanz_1_1G42390 and ATTanz_1_1G59910 and ATTanz_1_1G70640 and ATTanz_1_2G14190 and ATTanz_1_2G29960 and ATTanz_1_3G30260 and ATTanz_1_3G46540 and ATTanz_1_4G14150 and AtCg00070 and AtCg00080 and AtCg00220 and AtCg00270 and AtCg00300 and AtCg00550 and AtCg00560 and AtCg00570 and AtCg00580 and AtCg00690 and AtCg00700

3606. photosystem II, EC 1.10.3.9
   2 H2O, water [chloroplast] + 4 H+, proton [chloroplast] + 4 Photon [chloroplast] + 2 Plastoquinone-9 [chloroplast] + 0.00847227 prot_G00024 [chloroplast] + 0.00585607 prot_G00137 [chloroplast] + 0.00852701 prot_G00232 [chloroplast] + 0.0043989 prot_G00284 [chloroplast] + 0.00411388 prot_G00503 [chloroplast] + 0.00354605 prot_G00579 [chloroplast] + 0.0105973 prot_G00800 [chloroplast] + 0.00334461 prot_G00816 [chloroplast] + 0.00747528 prot_G01199 [chloroplast] + 0.0118793 prot_G01589 [chloroplast] + 0.0170967 prot_G01601 [chloroplast] + 0.0033811 prot_G01664 [chloroplast] + 0.0266649 prot_G01698 [chloroplast] + 0.0144323 prot_P56761 [chloroplast] + 0.00342562 prot_P56779 [chloroplast] + 0.00150243 prot_P56781 [chloroplast] + 0.0025454 prot_P56782 [chloroplast] + 0.00239724 prot_P56790 [chloroplast] + 0.00163125 prot_P60129 [chloroplast] + 0.00139477 prot_P61839 [chloroplast] + 0.00161446 prot_P62095 [chloroplast] + 0.00152104 prot_P62100 [chloroplast] + 0.00138054 prot_P62109 [chloroplast] + 0.00172321 prot_P62113 [chloroplast] => O2, oxygen [chloroplast] + 4 H+, proton [thylakoidLumen] + 2 Plastoquinol-9 [chloroplast]
   Genes: ATTanz_1_CG10300 and ATTanz_1_CG10540 and ATTanz_1_CG11030 and ATTanz_1_CG11260 and ATTanz_1_1G15490 and ATTanz_1_1G42390 and ATTanz_1_1G59910 and ATTanz_1_1G70640 and ATTanz_1_2G14190 and ATTanz_1_2G29960 and ATTanz_1_3G30260 and ATTanz_1_3G46540 and ATTanz_1_4G14150 and AtCg00070 and AtCg00080 and AtCg00220 and AtCg00270 and AtCg00300 and AtCg00550 and AtCg00560 and AtCg00570 and AtCg00580 and AtCg00690 and AtCg00700

3607. photosystem II, EC 1.10.3.9
   2 H2O, water [chloroplast] + 4 H+, proton [chloroplast] + 4 Photon [chloroplast] + 2 Plastoquinone-9 [chloroplast] + 0.00847227 prot_G00024 [chloroplast] + 0.00585607 prot_G00137 [chloroplast] + 0.00852701 prot_G00232 [chloroplast] + 0.0043989 prot_G00284 [chloroplast] + 0.00411388 prot_G00503 [chloroplast] + 0.00354605 prot_G00579 [chloroplast] + 0.0105973 prot_G00800 [chloroplast] + 0.00334461 prot_G00816 [chloroplast] + 0.00747528 prot_G01199 [chloroplast] + 0.0033811 prot_G01568 [chloroplast] + 0.0118793 prot_G01589 [chloroplast] + 0.0266649 prot_G01698 [chloroplast] + 0.0167511 prot_G01767 [chloroplast] + 0.0144323 prot_P56761 [chloroplast] + 0.00342562 prot_P56779 [chloroplast] + 0.00150243 prot_P56781 [chloroplast] + 0.0025454 prot_P56782 [chloroplast] + 0.00239724 prot_P56790 [chloroplast] + 0.00163125 prot_P60129 [chloroplast] + 0.00139477 prot_P61839 [chloroplast] + 0.00161446 prot_P62095 [chloroplast] + 0.00152104 prot_P62100 [chloroplast] + 0.00138054 prot_P62109 [chloroplast] + 0.00172321 prot_P62113 [chloroplast] => O2, oxygen [chloroplast] + 4 H+, proton [thylakoidLumen] + 2 Plastoquinol-9 [chloroplast]
   Genes: ATTanz_1_CG10300 and ATTanz_1_CG10540 and ATTanz_1_CG10940 and ATTanz_1_CG11350 and ATTanz_1_1G15490 and ATTanz_1_1G42390 and ATTanz_1_1G59910 and ATTanz_1_1G70640 and ATTanz_1_2G14190 and ATTanz_1_2G29960 and ATTanz_1_3G30260 and ATTanz_1_3G46540 and ATTanz_1_4G14150 and AtCg00070 and AtCg00080 and AtCg00220 and AtCg00270 and AtCg00300 and AtCg00550 and AtCg00560 and AtCg00570 and AtCg00580 and AtCg00690 and AtCg00700

3608. photosystem II, EC 1.10.3.9
   2 H2O, water [chloroplast] + 4 H+, proton [chloroplast] + 4 Photon [chloroplast] + 2 Plastoquinone-9 [chloroplast] + 0.00847227 prot_G00024 [chloroplast] + 0.00585607 prot_G00137 [chloroplast] + 0.00852701 prot_G00232 [chloroplast] + 0.0043989 prot_G00284 [chloroplast] + 0.00411388 prot_G00503 [chloroplast] + 0.00354605 prot_G00579 [chloroplast] + 0.0105973 prot_G00800 [chloroplast] + 0.00334461 prot_G00816 [chloroplast] + 0.00747528 prot_G01199 [chloroplast] + 0.0118793 prot_G01589 [chloroplast] + 0.0170967 prot_G01639 [chloroplast] + 0.0266649 prot_G01698 [chloroplast] + 0.0033811 prot_G01765 [chloroplast] + 0.0144323 prot_P56761 [chloroplast] + 0.00342562 prot_P56779 [chloroplast] + 0.00150243 prot_P56781 [chloroplast] + 0.0025454 prot_P56782 [chloroplast] + 0.00239724 prot_P56790 [chloroplast] + 0.00163125 prot_P60129 [chloroplast] + 0.00139477 prot_P61839 [chloroplast] + 0.00161446 prot_P62095 [chloroplast] + 0.00152104 prot_P62100 [chloroplast] + 0.00138054 prot_P62109 [chloroplast] + 0.00172321 prot_P62113 [chloroplast] => O2, oxygen [chloroplast] + 4 H+, proton [thylakoidLumen] + 2 Plastoquinol-9 [chloroplast]
   Genes: ATTanz_1_CG10300 and ATTanz_1_CG10540 and ATTanz_1_CG10930 and ATTanz_1_CG11360 and ATTanz_1_1G15490 and ATTanz_1_1G42390 and ATTanz_1_1G59910 and ATTanz_1_1G70640 and ATTanz_1_2G14190 and ATTanz_1_2G29960 and ATTanz_1_3G30260 and ATTanz_1_3G46540 and ATTanz_1_4G14150 and AtCg00070 and AtCg00080 and AtCg00220 and AtCg00270 and AtCg00300 and AtCg00550 and AtCg00560 and AtCg00570 and AtCg00580 and AtCg00690 and AtCg00700

3609. photosystem II, EC 1.10.3.9
   2 H2O, water [chloroplast] + 4 H+, proton [chloroplast] + 4 Photon [chloroplast] + 2 Plastoquinone-9 [chloroplast] + 0.00847227 prot_G00024 [chloroplast] + 0.00585607 prot_G00137 [chloroplast] + 0.00852701 prot_G00232 [chloroplast] + 0.0043989 prot_G00284 [chloroplast] + 0.00411388 prot_G00503 [chloroplast] + 0.00354605 prot_G00579 [chloroplast] + 0.0105973 prot_G00800 [chloroplast] + 0.00334461 prot_G00816 [chloroplast] + 0.00747528 prot_G01199 [chloroplast] + 0.0033811 prot_G01664 [chloroplast] + 0.0170967 prot_G01673 [chloroplast] + 0.0118793 prot_G01706 [chloroplast] + 0.014829 prot_G01779 [chloroplast] + 0.0144323 prot_P56761 [chloroplast] + 0.00342562 prot_P56779 [chloroplast] + 0.00150243 prot_P56781 [chloroplast] + 0.0025454 prot_P56782 [chloroplast] + 0.00239724 prot_P56790 [chloroplast] + 0.00163125 prot_P60129 [chloroplast] + 0.00139477 prot_P61839 [chloroplast] + 0.00161446 prot_P62095 [chloroplast] + 0.00152104 prot_P62100 [chloroplast] + 0.00138054 prot_P62109 [chloroplast] + 0.00172321 prot_P62113 [chloroplast] => O2, oxygen [chloroplast] + 4 H+, proton [thylakoidLumen] + 2 Plastoquinol-9 [chloroplast]
   Genes: ATTanz_1_CG10190 and ATTanz_1_CG10430 and ATTanz_1_CG11250 and ATTanz_1_CG11260 and ATTanz_1_1G15490 and ATTanz_1_1G42390 and ATTanz_1_1G59910 and ATTanz_1_1G70640 and ATTanz_1_2G14190 and ATTanz_1_2G29960 and ATTanz_1_3G30260 and ATTanz_1_3G46540 and ATTanz_1_4G14150 and AtCg00070 and AtCg00080 and AtCg00220 and AtCg00270 and AtCg00300 and AtCg00550 and AtCg00560 and AtCg00570 and AtCg00580 and AtCg00690 and AtCg00700

3610. photosystem II, EC 1.10.3.9
   2 H2O, water [chloroplast] + 4 H+, proton [chloroplast] + 4 Photon [chloroplast] + 2 Plastoquinone-9 [chloroplast] + 0.00847227 prot_G00024 [chloroplast] + 0.00585607 prot_G00137 [chloroplast] + 0.00852701 prot_G00232 [chloroplast] + 0.0043989 prot_G00284 [chloroplast] + 0.00411388 prot_G00503 [chloroplast] + 0.00354605 prot_G00579 [chloroplast] + 0.0105973 prot_G00800 [chloroplast] + 0.00334461 prot_G00816 [chloroplast] + 0.00747528 prot_G01199 [chloroplast] + 0.0118793 prot_G01706 [chloroplast] + 0.0033811 prot_G01740 [chloroplast] + 0.0167511 prot_G01767 [chloroplast] + 0.014829 prot_G01779 [chloroplast] + 0.0144323 prot_P56761 [chloroplast] + 0.00342562 prot_P56779 [chloroplast] + 0.00150243 prot_P56781 [chloroplast] + 0.0025454 prot_P56782 [chloroplast] + 0.00239724 prot_P56790 [chloroplast] + 0.00163125 prot_P60129 [chloroplast] + 0.00139477 prot_P61839 [chloroplast] + 0.00161446 prot_P62095 [chloroplast] + 0.00152104 prot_P62100 [chloroplast] + 0.00138054 prot_P62109 [chloroplast] + 0.00172321 prot_P62113 [chloroplast] => O2, oxygen [chloroplast] + 4 H+, proton [thylakoidLumen] + 2 Plastoquinol-9 [chloroplast]
   Genes: ATTanz_1_CG10190 and ATTanz_1_CG10430 and ATTanz_1_CG11160 and ATTanz_1_CG11350 and ATTanz_1_1G15490 and ATTanz_1_1G42390 and ATTanz_1_1G59910 and ATTanz_1_1G70640 and ATTanz_1_2G14190 and ATTanz_1_2G29960 and ATTanz_1_3G30260 and ATTanz_1_3G46540 and ATTanz_1_4G14150 and AtCg00070 and AtCg00080 and AtCg00220 and AtCg00270 and AtCg00300 and AtCg00550 and AtCg00560 and AtCg00570 and AtCg00580 and AtCg00690 and AtCg00700

3611. photosystem II, EC 1.10.3.9
   2 H2O, water [chloroplast] + 4 H+, proton [chloroplast] + 4 Photon [chloroplast] + 2 Plastoquinone-9 [chloroplast] + 0.00847227 prot_G00024 [chloroplast] + 0.00585607 prot_G00137 [chloroplast] + 0.00852701 prot_G00232 [chloroplast] + 0.0043989 prot_G00284 [chloroplast] + 0.00411388 prot_G00503 [chloroplast] + 0.00354605 prot_G00579 [chloroplast] + 0.0105973 prot_G00800 [chloroplast] + 0.00334461 prot_G00816 [chloroplast] + 0.00747528 prot_G01199 [chloroplast] + 0.0118793 prot_G01706 [chloroplast] + 0.0170967 prot_G01717 [chloroplast] + 0.0033811 prot_G01765 [chloroplast] + 0.014829 prot_G01779 [chloroplast] + 0.0144323 prot_P56761 [chloroplast] + 0.00342562 prot_P56779 [chloroplast] + 0.00150243 prot_P56781 [chloroplast] + 0.0025454 prot_P56782 [chloroplast] + 0.00239724 prot_P56790 [chloroplast] + 0.00163125 prot_P60129 [chloroplast] + 0.00139477 prot_P61839 [chloroplast] + 0.00161446 prot_P62095 [chloroplast] + 0.00152104 prot_P62100 [chloroplast] + 0.00138054 prot_P62109 [chloroplast] + 0.00172321 prot_P62113 [chloroplast] => O2, oxygen [chloroplast] + 4 H+, proton [thylakoidLumen] + 2 Plastoquinol-9 [chloroplast]
   Genes: ATTanz_1_CG10190 and ATTanz_1_CG10430 and ATTanz_1_CG11150 and ATTanz_1_CG11360 and ATTanz_1_1G15490 and ATTanz_1_1G42390 and ATTanz_1_1G59910 and ATTanz_1_1G70640 and ATTanz_1_2G14190 and ATTanz_1_2G29960 and ATTanz_1_3G30260 and ATTanz_1_3G46540 and ATTanz_1_4G14150 and AtCg00070 and AtCg00080 and AtCg00220 and AtCg00270 and AtCg00300 and AtCg00550 and AtCg00560 and AtCg00570 and AtCg00580 and AtCg00690 and AtCg00700

3612. photosystem II, EC 1.10.3.9
   2 H2O, water [chloroplast] + 4 H+, proton [chloroplast] + 4 Photon [chloroplast] + 2 Plastoquinone-9 [chloroplast] + 0.00847227 prot_G00024 [chloroplast] + 0.00585607 prot_G00137 [chloroplast] + 0.00852701 prot_G00232 [chloroplast] + 0.0043989 prot_G00284 [chloroplast] + 0.00411388 prot_G00503 [chloroplast] + 0.00354605 prot_G00579 [chloroplast] + 0.00334461 prot_G00816 [chloroplast] + 0.00721216 prot_G01079 [chloroplast] + 0.0106338 prot_G01365 [chloroplast] + 0.0106965 prot_G01588 [chloroplast] + 0.0266649 prot_G01619 [chloroplast] + 0.0170967 prot_G01639 [chloroplast] + 0.0033811 prot_G01684 [chloroplast] + 0.0144323 prot_P56761 [chloroplast] + 0.00342562 prot_P56779 [chloroplast] + 0.00150243 prot_P56781 [chloroplast] + 0.0025454 prot_P56782 [chloroplast] + 0.00239724 prot_P56790 [chloroplast] + 0.00163125 prot_P60129 [chloroplast] + 0.00139477 prot_P61839 [chloroplast] + 0.00161446 prot_P62095 [chloroplast] + 0.00152104 prot_P62100 [chloroplast] + 0.00138054 prot_P62109 [chloroplast] + 0.00172321 prot_P62113 [chloroplast] => O2, oxygen [chloroplast] + 4 H+, proton [thylakoidLumen] + 2 Plastoquinol-9 [chloroplast]
   Genes: ATTanz_1_CG10360 and ATTanz_1_CG10500 and ATTanz_1_CG10930 and ATTanz_1_CG11570 and ATTanz_1_1G15490 and ATTanz_1_1G42390 and ATTanz_1_1G59910 and ATTanz_1_1G70640 and ATTanz_1_2G14190 and ATTanz_1_2G29960 and ATTanz_1_3G30260 and ATTanz_1_4G28350 and ATTanz_1_5G66040 and AtCg00070 and AtCg00080 and AtCg00220 and AtCg00270 and AtCg00300 and AtCg00550 and AtCg00560 and AtCg00570 and AtCg00580 and AtCg00690 and AtCg00700

3613. photosystem II, EC 1.10.3.9
   2 H2O, water [chloroplast] + 4 H+, proton [chloroplast] + 4 Photon [chloroplast] + 2 Plastoquinone-9 [chloroplast] + 0.00847227 prot_G00024 [chloroplast] + 0.00585607 prot_G00137 [chloroplast] + 0.00852701 prot_G00232 [chloroplast] + 0.0043989 prot_G00284 [chloroplast] + 0.00411388 prot_G00503 [chloroplast] + 0.00354605 prot_G00579 [chloroplast] + 0.0105973 prot_G00800 [chloroplast] + 0.00334461 prot_G00816 [chloroplast] + 0.00747528 prot_G01199 [chloroplast] + 0.0170967 prot_G01639 [chloroplast] + 0.0033811 prot_G01684 [chloroplast] + 0.0266649 prot_G01696 [chloroplast] + 0.0118793 prot_G01726 [chloroplast] + 0.0144323 prot_P56761 [chloroplast] + 0.00342562 prot_P56779 [chloroplast] + 0.00150243 prot_P56781 [chloroplast] + 0.0025454 prot_P56782 [chloroplast] + 0.00239724 prot_P56790 [chloroplast] + 0.00163125 prot_P60129 [chloroplast] + 0.00139477 prot_P61839 [chloroplast] + 0.00161446 prot_P62095 [chloroplast] + 0.00152104 prot_P62100 [chloroplast] + 0.00138054 prot_P62109 [chloroplast] + 0.00172321 prot_P62113 [chloroplast] => O2, oxygen [chloroplast] + 4 H+, proton [thylakoidLumen] + 2 Plastoquinol-9 [chloroplast]
   Genes: ATTanz_1_CG10040 and ATTanz_1_CG10590 and ATTanz_1_CG10930 and ATTanz_1_CG11570 and ATTanz_1_1G15490 and ATTanz_1_1G42390 and ATTanz_1_1G59910 and ATTanz_1_1G70640 and ATTanz_1_2G14190 and ATTanz_1_2G29960 and ATTanz_1_3G30260 and ATTanz_1_3G46540 and ATTanz_1_4G14150 and AtCg00070 and AtCg00080 and AtCg00220 and AtCg00270 and AtCg00300 and AtCg00550 and AtCg00560 and AtCg00570 and AtCg00580 and AtCg00690 and AtCg00700

3614. photosystem II, EC 1.10.3.9
   2 H2O, water [chloroplast] + 4 H+, proton [chloroplast] + 4 Photon [chloroplast] + 2 Plastoquinone-9 [chloroplast] + 0.00847227 prot_G00024 [chloroplast] + 0.00585607 prot_G00137 [chloroplast] + 0.00852701 prot_G00232 [chloroplast] + 0.0043989 prot_G00284 [chloroplast] + 0.00411388 prot_G00503 [chloroplast] + 0.00354605 prot_G00579 [chloroplast] + 0.0105973 prot_G00800 [chloroplast] + 0.00334461 prot_G00816 [chloroplast] + 0.00747528 prot_G01199 [chloroplast] + 0.0118793 prot_G01589 [chloroplast] + 0.0033811 prot_G01636 [chloroplast] + 0.0167511 prot_G01767 [chloroplast] + 0.014829 prot_G01779 [chloroplast] + 0.0144323 prot_P56761 [chloroplast] + 0.00342562 prot_P56779 [chloroplast] + 0.00150243 prot_P56781 [chloroplast] + 0.0025454 prot_P56782 [chloroplast] + 0.00239724 prot_P56790 [chloroplast] + 0.00163125 prot_P60129 [chloroplast] + 0.00139477 prot_P61839 [chloroplast] + 0.00161446 prot_P62095 [chloroplast] + 0.00152104 prot_P62100 [chloroplast] + 0.00138054 prot_P62109 [chloroplast] + 0.00172321 prot_P62113 [chloroplast] => O2, oxygen [chloroplast] + 4 H+, proton [thylakoidLumen] + 2 Plastoquinol-9 [chloroplast]
   Genes: ATTanz_1_CG10300 and ATTanz_1_CG10430 and ATTanz_1_CG11040 and ATTanz_1_CG11350 and ATTanz_1_1G15490 and ATTanz_1_1G42390 and ATTanz_1_1G59910 and ATTanz_1_1G70640 and ATTanz_1_2G14190 and ATTanz_1_2G29960 and ATTanz_1_3G30260 and ATTanz_1_3G46540 and ATTanz_1_4G14150 and AtCg00070 and AtCg00080 and AtCg00220 and AtCg00270 and AtCg00300 and AtCg00550 and AtCg00560 and AtCg00570 and AtCg00580 and AtCg00690 and AtCg00700

3615. photosystem II, EC 1.10.3.9
   2 H2O, water [chloroplast] + 4 H+, proton [chloroplast] + 4 Photon [chloroplast] + 2 Plastoquinone-9 [chloroplast] + 0.00847227 prot_G00024 [chloroplast] + 0.00585607 prot_G00137 [chloroplast] + 0.00852701 prot_G00232 [chloroplast] + 0.0043989 prot_G00284 [chloroplast] + 0.00411388 prot_G00503 [chloroplast] + 0.00354605 prot_G00579 [chloroplast] + 0.0105973 prot_G00800 [chloroplast] + 0.00334461 prot_G00816 [chloroplast] + 0.00747528 prot_G01199 [chloroplast] + 0.0118793 prot_G01589 [chloroplast] + 0.0170967 prot_G01601 [chloroplast] + 0.0033811 prot_G01765 [chloroplast] + 0.014829 prot_G01779 [chloroplast] + 0.0144323 prot_P56761 [chloroplast] + 0.00342562 prot_P56779 [chloroplast] + 0.00150243 prot_P56781 [chloroplast] + 0.0025454 prot_P56782 [chloroplast] + 0.00239724 prot_P56790 [chloroplast] + 0.00163125 prot_P60129 [chloroplast] + 0.00139477 prot_P61839 [chloroplast] + 0.00161446 prot_P62095 [chloroplast] + 0.00152104 prot_P62100 [chloroplast] + 0.00138054 prot_P62109 [chloroplast] + 0.00172321 prot_P62113 [chloroplast] => O2, oxygen [chloroplast] + 4 H+, proton [thylakoidLumen] + 2 Plastoquinol-9 [chloroplast]
   Genes: ATTanz_1_CG10300 and ATTanz_1_CG10430 and ATTanz_1_CG11030 and ATTanz_1_CG11360 and ATTanz_1_1G15490 and ATTanz_1_1G42390 and ATTanz_1_1G59910 and ATTanz_1_1G70640 and ATTanz_1_2G14190 and ATTanz_1_2G29960 and ATTanz_1_3G30260 and ATTanz_1_3G46540 and ATTanz_1_4G14150 and AtCg00070 and AtCg00080 and AtCg00220 and AtCg00270 and AtCg00300 and AtCg00550 and AtCg00560 and AtCg00570 and AtCg00580 and AtCg00690 and AtCg00700

3616. photosystem II, EC 1.10.3.9
   2 H2O, water [chloroplast] + 4 H+, proton [chloroplast] + 4 Photon [chloroplast] + 2 Plastoquinone-9 [chloroplast] + 0.00847227 prot_G00024 [chloroplast] + 0.00585607 prot_G00137 [chloroplast] + 0.00852701 prot_G00232 [chloroplast] + 0.0043989 prot_G00284 [chloroplast] + 0.00411388 prot_G00503 [chloroplast] + 0.00354605 prot_G00579 [chloroplast] + 0.0105973 prot_G00800 [chloroplast] + 0.00334461 prot_G00816 [chloroplast] + 0.00747528 prot_G01199 [chloroplast] + 0.0033811 prot_G01568 [chloroplast] + 0.0118793 prot_G01589 [chloroplast] + 0.0170967 prot_G01731 [chloroplast] + 0.014829 prot_G01779 [chloroplast] + 0.0144323 prot_P56761 [chloroplast] + 0.00342562 prot_P56779 [chloroplast] + 0.00150243 prot_P56781 [chloroplast] + 0.0025454 prot_P56782 [chloroplast] + 0.00239724 prot_P56790 [chloroplast] + 0.00163125 prot_P60129 [chloroplast] + 0.00139477 prot_P61839 [chloroplast] + 0.00161446 prot_P62095 [chloroplast] + 0.00152104 prot_P62100 [chloroplast] + 0.00138054 prot_P62109 [chloroplast] + 0.00172321 prot_P62113 [chloroplast] => O2, oxygen [chloroplast] + 4 H+, proton [thylakoidLumen] + 2 Plastoquinol-9 [chloroplast]
   Genes: ATTanz_1_CG10300 and ATTanz_1_CG10430 and ATTanz_1_CG10940 and ATTanz_1_CG11450 and ATTanz_1_1G15490 and ATTanz_1_1G42390 and ATTanz_1_1G59910 and ATTanz_1_1G70640 and ATTanz_1_2G14190 and ATTanz_1_2G29960 and ATTanz_1_3G30260 and ATTanz_1_3G46540 and ATTanz_1_4G14150 and AtCg00070 and AtCg00080 and AtCg00220 and AtCg00270 and AtCg00300 and AtCg00550 and AtCg00560 and AtCg00570 and AtCg00580 and AtCg00690 and AtCg00700

3617. photosystem II, EC 1.10.3.9
   2 H2O, water [chloroplast] + 4 H+, proton [chloroplast] + 4 Photon [chloroplast] + 2 Plastoquinone-9 [chloroplast] + 0.00847227 prot_G00024 [chloroplast] + 0.00585607 prot_G00137 [chloroplast] + 0.00852701 prot_G00232 [chloroplast] + 0.0043989 prot_G00284 [chloroplast] + 0.00411388 prot_G00503 [chloroplast] + 0.00354605 prot_G00579 [chloroplast] + 0.0105973 prot_G00800 [chloroplast] + 0.00334461 prot_G00816 [chloroplast] + 0.00747528 prot_G01199 [chloroplast] + 0.0118793 prot_G01589 [chloroplast] + 0.0170967 prot_G01639 [chloroplast] + 0.0033811 prot_G01722 [chloroplast] + 0.014829 prot_G01779 [chloroplast] + 0.0144323 prot_P56761 [chloroplast] + 0.00342562 prot_P56779 [chloroplast] + 0.00150243 prot_P56781 [chloroplast] + 0.0025454 prot_P56782 [chloroplast] + 0.00239724 prot_P56790 [chloroplast] + 0.00163125 prot_P60129 [chloroplast] + 0.00139477 prot_P61839 [chloroplast] + 0.00161446 prot_P62095 [chloroplast] + 0.00152104 prot_P62100 [chloroplast] + 0.00138054 prot_P62109 [chloroplast] + 0.00172321 prot_P62113 [chloroplast] => O2, oxygen [chloroplast] + 4 H+, proton [thylakoidLumen] + 2 Plastoquinol-9 [chloroplast]
   Genes: ATTanz_1_CG10300 and ATTanz_1_CG10430 and ATTanz_1_CG10930 and ATTanz_1_CG11460 and ATTanz_1_1G15490 and ATTanz_1_1G42390 and ATTanz_1_1G59910 and ATTanz_1_1G70640 and ATTanz_1_2G14190 and ATTanz_1_2G29960 and ATTanz_1_3G30260 and ATTanz_1_3G46540 and ATTanz_1_4G14150 and AtCg00070 and AtCg00080 and AtCg00220 and AtCg00270 and AtCg00300 and AtCg00550 and AtCg00560 and AtCg00570 and AtCg00580 and AtCg00690 and AtCg00700

3618. photosystem II, EC 1.10.3.9
   2 H2O, water [chloroplast] + 4 H+, proton [chloroplast] + 4 Photon [chloroplast] + 2 Plastoquinone-9 [chloroplast] + 0.00847227 prot_G00024 [chloroplast] + 0.00585607 prot_G00137 [chloroplast] + 0.00852701 prot_G00232 [chloroplast] + 0.0043989 prot_G00284 [chloroplast] + 0.00411388 prot_G00503 [chloroplast] + 0.00354605 prot_G00579 [chloroplast] + 0.0105973 prot_G00800 [chloroplast] + 0.00334461 prot_G00816 [chloroplast] + 0.00747528 prot_G01199 [chloroplast] + 0.0033811 prot_G01636 [chloroplast] + 0.0266649 prot_G01698 [chloroplast] + 0.0118793 prot_G01706 [chloroplast] + 0.0167511 prot_G01767 [chloroplast] + 0.0144323 prot_P56761 [chloroplast] + 0.00342562 prot_P56779 [chloroplast] + 0.00150243 prot_P56781 [chloroplast] + 0.0025454 prot_P56782 [chloroplast] + 0.00239724 prot_P56790 [chloroplast] + 0.00163125 prot_P60129 [chloroplast] + 0.00139477 prot_P61839 [chloroplast] + 0.00161446 prot_P62095 [chloroplast] + 0.00152104 prot_P62100 [chloroplast] + 0.00138054 prot_P62109 [chloroplast] + 0.00172321 prot_P62113 [chloroplast] => O2, oxygen [chloroplast] + 4 H+, proton [thylakoidLumen] + 2 Plastoquinol-9 [chloroplast]
   Genes: ATTanz_1_CG10190 and ATTanz_1_CG10540 and ATTanz_1_CG11040 and ATTanz_1_CG11350 and ATTanz_1_1G15490 and ATTanz_1_1G42390 and ATTanz_1_1G59910 and ATTanz_1_1G70640 and ATTanz_1_2G14190 and ATTanz_1_2G29960 and ATTanz_1_3G30260 and ATTanz_1_3G46540 and ATTanz_1_4G14150 and AtCg00070 and AtCg00080 and AtCg00220 and AtCg00270 and AtCg00300 and AtCg00550 and AtCg00560 and AtCg00570 and AtCg00580 and AtCg00690 and AtCg00700

3619. photosystem II, EC 1.10.3.9
   2 H2O, water [chloroplast] + 4 H+, proton [chloroplast] + 4 Photon [chloroplast] + 2 Plastoquinone-9 [chloroplast] + 0.00847227 prot_G00024 [chloroplast] + 0.00585607 prot_G00137 [chloroplast] + 0.00852701 prot_G00232 [chloroplast] + 0.0043989 prot_G00284 [chloroplast] + 0.00411388 prot_G00503 [chloroplast] + 0.00354605 prot_G00579 [chloroplast] + 0.0105973 prot_G00800 [chloroplast] + 0.00334461 prot_G00816 [chloroplast] + 0.00747528 prot_G01199 [chloroplast] + 0.0170967 prot_G01601 [chloroplast] + 0.0266649 prot_G01698 [chloroplast] + 0.0118793 prot_G01706 [chloroplast] + 0.0033811 prot_G01765 [chloroplast] + 0.0144323 prot_P56761 [chloroplast] + 0.00342562 prot_P56779 [chloroplast] + 0.00150243 prot_P56781 [chloroplast] + 0.0025454 prot_P56782 [chloroplast] + 0.00239724 prot_P56790 [chloroplast] + 0.00163125 prot_P60129 [chloroplast] + 0.00139477 prot_P61839 [chloroplast] + 0.00161446 prot_P62095 [chloroplast] + 0.00152104 prot_P62100 [chloroplast] + 0.00138054 prot_P62109 [chloroplast] + 0.00172321 prot_P62113 [chloroplast] => O2, oxygen [chloroplast] + 4 H+, proton [thylakoidLumen] + 2 Plastoquinol-9 [chloroplast]
   Genes: ATTanz_1_CG10190 and ATTanz_1_CG10540 and ATTanz_1_CG11030 and ATTanz_1_CG11360 and ATTanz_1_1G15490 and ATTanz_1_1G42390 and ATTanz_1_1G59910 and ATTanz_1_1G70640 and ATTanz_1_2G14190 and ATTanz_1_2G29960 and ATTanz_1_3G30260 and ATTanz_1_3G46540 and ATTanz_1_4G14150 and AtCg00070 and AtCg00080 and AtCg00220 and AtCg00270 and AtCg00300 and AtCg00550 and AtCg00560 and AtCg00570 and AtCg00580 and AtCg00690 and AtCg00700

3620. photosystem II, EC 1.10.3.9
   2 H2O, water [chloroplast] + 4 H+, proton [chloroplast] + 4 Photon [chloroplast] + 2 Plastoquinone-9 [chloroplast] + 0.00847227 prot_G00024 [chloroplast] + 0.00585607 prot_G00137 [chloroplast] + 0.00852701 prot_G00232 [chloroplast] + 0.0043989 prot_G00284 [chloroplast] + 0.00411388 prot_G00503 [chloroplast] + 0.00354605 prot_G00579 [chloroplast] + 0.0105973 prot_G00800 [chloroplast] + 0.00334461 prot_G00816 [chloroplast] + 0.00747528 prot_G01199 [chloroplast] + 0.0033811 prot_G01568 [chloroplast] + 0.0266649 prot_G01698 [chloroplast] + 0.0118793 prot_G01706 [chloroplast] + 0.0170967 prot_G01731 [chloroplast] + 0.0144323 prot_P56761 [chloroplast] + 0.00342562 prot_P56779 [chloroplast] + 0.00150243 prot_P56781 [chloroplast] + 0.0025454 prot_P56782 [chloroplast] + 0.00239724 prot_P56790 [chloroplast] + 0.00163125 prot_P60129 [chloroplast] + 0.00139477 prot_P61839 [chloroplast] + 0.00161446 prot_P62095 [chloroplast] + 0.00152104 prot_P62100 [chloroplast] + 0.00138054 prot_P62109 [chloroplast] + 0.00172321 prot_P62113 [chloroplast] => O2, oxygen [chloroplast] + 4 H+, proton [thylakoidLumen] + 2 Plastoquinol-9 [chloroplast]
   Genes: ATTanz_1_CG10190 and ATTanz_1_CG10540 and ATTanz_1_CG10940 and ATTanz_1_CG11450 and ATTanz_1_1G15490 and ATTanz_1_1G42390 and ATTanz_1_1G59910 and ATTanz_1_1G70640 and ATTanz_1_2G14190 and ATTanz_1_2G29960 and ATTanz_1_3G30260 and ATTanz_1_3G46540 and ATTanz_1_4G14150 and AtCg00070 and AtCg00080 and AtCg00220 and AtCg00270 and AtCg00300 and AtCg00550 and AtCg00560 and AtCg00570 and AtCg00580 and AtCg00690 and AtCg00700

3621. photosystem II, EC 1.10.3.9
   2 H2O, water [chloroplast] + 4 H+, proton [chloroplast] + 4 Photon [chloroplast] + 2 Plastoquinone-9 [chloroplast] + 0.00847227 prot_G00024 [chloroplast] + 0.00585607 prot_G00137 [chloroplast] + 0.00852701 prot_G00232 [chloroplast] + 0.0043989 prot_G00284 [chloroplast] + 0.00411388 prot_G00503 [chloroplast] + 0.00354605 prot_G00579 [chloroplast] + 0.0105973 prot_G00800 [chloroplast] + 0.00334461 prot_G00816 [chloroplast] + 0.00747528 prot_G01199 [chloroplast] + 0.0170967 prot_G01639 [chloroplast] + 0.0266649 prot_G01698 [chloroplast] + 0.0118793 prot_G01706 [chloroplast] + 0.0033811 prot_G01722 [chloroplast] + 0.0144323 prot_P56761 [chloroplast] + 0.00342562 prot_P56779 [chloroplast] + 0.00150243 prot_P56781 [chloroplast] + 0.0025454 prot_P56782 [chloroplast] + 0.00239724 prot_P56790 [chloroplast] + 0.00163125 prot_P60129 [chloroplast] + 0.00139477 prot_P61839 [chloroplast] + 0.00161446 prot_P62095 [chloroplast] + 0.00152104 prot_P62100 [chloroplast] + 0.00138054 prot_P62109 [chloroplast] + 0.00172321 prot_P62113 [chloroplast] => O2, oxygen [chloroplast] + 4 H+, proton [thylakoidLumen] + 2 Plastoquinol-9 [chloroplast]
   Genes: ATTanz_1_CG10190 and ATTanz_1_CG10540 and ATTanz_1_CG10930 and ATTanz_1_CG11460 and ATTanz_1_1G15490 and ATTanz_1_1G42390 and ATTanz_1_1G59910 and ATTanz_1_1G70640 and ATTanz_1_2G14190 and ATTanz_1_2G29960 and ATTanz_1_3G30260 and ATTanz_1_3G46540 and ATTanz_1_4G14150 and AtCg00070 and AtCg00080 and AtCg00220 and AtCg00270 and AtCg00300 and AtCg00550 and AtCg00560 and AtCg00570 and AtCg00580 and AtCg00690 and AtCg00700

3622. photosystem II, EC 1.10.3.9
   2 H2O, water [chloroplast] + 4 H+, proton [chloroplast] + 4 Photon [chloroplast] + 2 Plastoquinone-9 [chloroplast] + 0.00847227 prot_G00024 [chloroplast] + 0.00585607 prot_G00137 [chloroplast] + 0.00852701 prot_G00232 [chloroplast] + 0.0043989 prot_G00284 [chloroplast] + 0.00411388 prot_G00503 [chloroplast] + 0.00354605 prot_G00579 [chloroplast] + 0.0105973 prot_G00800 [chloroplast] + 0.00334461 prot_G00816 [chloroplast] + 0.00747528 prot_G01199 [chloroplast] + 0.0170967 prot_G01639 [chloroplast] + 0.0033811 prot_G01684 [chloroplast] + 0.0118793 prot_G01706 [chloroplast] + 0.014829 prot_G01779 [chloroplast] + 0.0144323 prot_P56761 [chloroplast] + 0.00342562 prot_P56779 [chloroplast] + 0.00150243 prot_P56781 [chloroplast] + 0.0025454 prot_P56782 [chloroplast] + 0.00239724 prot_P56790 [chloroplast] + 0.00163125 prot_P60129 [chloroplast] + 0.00139477 prot_P61839 [chloroplast] + 0.00161446 prot_P62095 [chloroplast] + 0.00152104 prot_P62100 [chloroplast] + 0.00138054 prot_P62109 [chloroplast] + 0.00172321 prot_P62113 [chloroplast] => O2, oxygen [chloroplast] + 4 H+, proton [thylakoidLumen] + 2 Plastoquinol-9 [chloroplast]
   Genes: ATTanz_1_CG10190 and ATTanz_1_CG10430 and ATTanz_1_CG10930 and ATTanz_1_CG11570 and ATTanz_1_1G15490 and ATTanz_1_1G42390 and ATTanz_1_1G59910 and ATTanz_1_1G70640 and ATTanz_1_2G14190 and ATTanz_1_2G29960 and ATTanz_1_3G30260 and ATTanz_1_3G46540 and ATTanz_1_4G14150 and AtCg00070 and AtCg00080 and AtCg00220 and AtCg00270 and AtCg00300 and AtCg00550 and AtCg00560 and AtCg00570 and AtCg00580 and AtCg00690 and AtCg00700